1263002.0 (lanl/friendlyNets): Fructose and mannose metabolism
Organism: Firmicutes bacterium CAG:124
9 reactions and 8 genes.
The model file names no subsystems; reactions are grouped by the subsystem or pathway that their identifiers have in BiGG, VMH, KEGG or MetaCyc, so a group may be only a fragment of its pathway.

1. ATP:D-fructose-1-phosphate 6-phosphotransferase (rxn01492_c0), EC 2.7.1.56
   ATP + D-fructose-1-phosphate => ADP + H+ + D-fructose-1,6-bisphosphate  (cytosol)
   Genes: CCY43591.1

2. D-Fructose 1-phosphate D-glyceraldehyde-3-phosphate-lyase (rxn01870_c0), EC 4.1.2.13
   D-fructose-1-phosphate <=> D-Glyceraldehyde + Glycerone-phosphate  (cytosol)
   Genes: CCY40269.1 or CCY40391.1 or CCY40532.1

3. L-fucose aldose-ketose-isomerase (rxn02263_c0), EC 5.3.1.25, 5.3.1.3
   L-Fucose <=> L-Fuculose  (cytosol)
   Genes: CCY39793.1

4. L-Rhamnose ketol-isomerase (rxn01761_c0), EC 5.3.1.14
   L-Rhamnose <=> L-Rhamnulose  (cytosol)
   Genes: CCY40746.1

5. ATP:L-rhamnulose 1-phosphotransferase (rxn02161_c0), EC 2.7.1.5
   L-Rhamnulose + ATP => L-Rhamnulose 1-phosphate + ADP + H+  (cytosol)
   Genes: CCY42113.1

6. L-Rhamnose ketol-isomerase (rxn15337_c0), EC 5.3.1.14
   beta-L-Rhamnose <=> L-Rhamnulose  (cytosol)
   Genes: CCY40746.1

7. L-Rhamnose ketol-isomerase (rxn15338_c0), EC 5.3.1.14
   alpha-L-Rhamnose <=> L-Rhamnulose  (cytosol)
   Genes: CCY40746.1

8. D-Mannose 6-phosphate 1,6-phosphomutase (rxn01329_c0), EC 5.4.2.8
   D-mannose-6-phosphate <=> D-Mannose1-phosphate  (cytosol)
   Genes: CCY42188.1

9. D-Mannitol-1-phosphate:NAD+ 5-oxidoreductase (rxn15354_c0), EC 1.1.1.140
   NAD + D-mannitol-1-phosphate => NADH + H+ + 6-O-phosphonato-beta-D-fructofuranose  (cytosol)

Genes: CCY43591.1, CCY42113.1, CCY40269.1, CCY40391.1, CCY40532.1, CCY39793.1, CCY40746.1, CCY42188.1